Pathway: Homologous recombination - Campylobacter jejuni subsp. jejuni 00-2425
KEGG pathway cjei03440
Organism: Campylobacter jejuni subsp. jejuni 00-2425 (Prokaryotes > Bacteria > Campylobacterota > Campylobacter)
Derived from the reference map by orthology, which does not show that the pathway is active here.
Class: Genetic Information Processing > Replication and repair

Homologous recombination (HR) is essential for the accurate repair of DNA double-strand breaks (DSBs), potentially lethal lesions. HR takes place in the late S-G2 phase of the cell cycle and involves the generation of a single-stranded region of DNA, followed by strand invasion, formation of a Holliday junction, DNA synthesis using the intact strand as a template, branch migration and resolution. It is investigated that RecA/Rad51 family proteins play a central role. The breast cancer susceptibility protein Brca2 and the RecQ helicase BLM (Bloom syndrome mutated) are tumor suppressors that maintain genome integrity, at least in part, through HR.

[Genes]
* N135_00028: recombinase RecJ [K07462; EC 3.1.-.-]
* N135_01108: single-stranded DNA-binding protein [K03111]
* N135_01296: recombinase RecR [K06187]
* N135_01762: recombinase RecA [K03553]
* ruvA (N135_00844): ATP-dependent DNA helicase RuvA [K03550]
* N135_01450: ATP-dependent DNA helicase RuvB [K03551; EC 5.6.2.4]
* N135_01821: Holliday junction resolvase [K01159; EC 3.1.21.10]
* N135_00512: ATP-dependent DNA helicase RecG [K03655; EC 5.6.2.4]
* N135_00766: DNA polymerase III subunit alpha [K02337; EC 2.7.7.7]
* N135_00002: DNA polymerase III subunit beta [K02338; EC 2.7.7.7]
* N135_01193: DNA polymerase III subunit gamma/tau [K02343; EC 2.7.7.7]
* N135_00682: DNA polymerase III subunit delta [K02340; EC 2.7.7.7]
* N135_00635: DNA polymerase III subunit delta' [K02341; EC 2.7.7.7]
* N135_00500: DNA polymerase III subunit epsilon [K02342; EC 2.7.7.7]
* N135_00731: primosome assembly protein PriA [K04066; EC 5.6.2.4]
